AGORA2 Streptococcus pneumoniae TIGR4: Pentose and glucuronate interconversions
Organism: Streptococcus pneumoniae TIGR4
6 reactions and 5 genes.

reaction | equation | compartment | EC | gene rule | PMID
L-arabinitol:NADP oxidoreductase | L-arabinitol + NADP+ <-> L-arabinose + H+ + NADPH | cytosol | 1.1.1.21 | SP_RS07260 | -
L-arabinose isomerase | L-arabinose <-> L-Ribulose | cytosol | 5.3.1.4 | - | -
2-dehydro-3-deoxygluconokinase | 2-Dehydro-3-deoxy-D-gluconate + ATP -> 2-Dehydro-3-deoxy-D-gluconate 6-phosphate + ADP + H+ | cytosol | 2.7.1.178, 2.7.1.45 | SP_RS01545 | -
L-ribulose-5-phosphate 3-epimerase | L-Ribulose 5-phosphate <-> L-Xylulose 5-phosphate | cytosol | 5.1.3.22, 5.-.-.- | 170187.11.1675_38.peg or 170187.11.2062_38.peg | -
L-ribulose-phosphate 4-epimerase | L-Ribulose 5-phosphate <-> D-xylulose 5-phosphate(2-) | cytosol | 5.1.3.4 | SP_RS10280 | -
xylose isomerase | aldehydo-D-xylose <-> D-xylulose | cytosol | 5.3.1.5 | - | -

Genes: SP_RS07260, SP_RS01545, 170187.11.1675_38.peg, 170187.11.2062_38.peg, SP_RS10280